output_orthofinder_from_CFT073 (PaulineGHG/aucomana): L-arginine biosynthesis II (acetyl cycle)
Organism: an organism or community that the file does not name
8 reactions and 9 genes.

reaction | equation | compartment | EC | gene rule | PMID
Acetylornithine aminotransferase | 2-oxoglutarate + N-acetyl-L-ornithine <=> N-acetyl-L-glutamate 5-semialdehyde + L-glutamate | cytosol | - | SF3378 | -
N-acetyl-gamma-glutamyl-phosphate reductase | N-acetyl-L-glutamate 5-semialdehyde + NADP+ + phosphate <=> H+ + N-acetylglutamyl-phosphate + NADPH | cytosol | - | SF4035 | -
Acetylglutamate kinase | N-acetyl-L-glutamate + ATP <=> N-acetylglutamyl-phosphate + ADP | cytosol | - | SF4036 | -
Amino-acid acetyltransferase | L-glutamate + acetyl-CoA <=> H+ + N-acetyl-L-glutamate + CoA | cytosol | - | SF2829 | -
Carbamoyl-phosphate synthase | 2 ATP + hydrogencarbonate + L-glutamine + H2O => L-glutamate + carbamoyl phosphate + 2 ADP + phosphate + 2 H+ | cytosol | - | (SF0029) or (SF0030) | -
Ornithine carbamoyltransferase | L-ornithine + carbamoyl phosphate <=> H+ + L-citrulline + phosphate | cytosol | - | (SF4235) or (SF4235) | -
Argininosuccinate synthase | L-aspartate + ATP + L-citrulline => H+ + L-arginino-succinate + diphosphate + AMP | cytosol | - | SF3213 | -
Argininosuccinate lyase | L-arginino-succinate <=> fumarate + L-arginine | cytosol | - | SF4037 | -

Genes: SF4036, SF3378, SF4037, SF3213, SF0029, SF0030, SF4035, SF2829, SF4235